Tropane, piperidine and pyridine alkaloid biosynthesis in Blochmannia vafer (strain BVAF)
Subsystem of Path2Models BMID000000142038, a genome-scale metabolic model of Blochmannia vafer (strain BVAF). It holds 2 reactions and 1 gene.
The model assigns no subsystems; reactions are grouped by the KEGG pathway of their KEGG reaction, so a group may be only a fragment of its pathway. Arrows are two-way because the pipeline did not curate directions.

- 2-oxoglutarate + L-phenylalanine <=> keto-phenylpyruvate + L-glutamate in the intracellular. L-Phenylalanine:2-oxoglutarate aminotransferase (EC 2.6.1.1, 2.6.1.24, 2.6.1.42, 2.6.1.5, 2.6.1.57, 2.6.1.58, 2.6.1.60, 2.6.1.7, 2.6.1.9), encoded by BVAF_465.
- pyruvate + L-phenylalanine <=> keto-phenylpyruvate + L-alanine zwitterion in the intracellular. L-phenylalanine:pyruvate aminotransferase (EC 2.6.1.58), encoded by BVAF_465.